Unassigned in Carnobacterium maltaricum DSM 20722
Subsystem of AGORA2 Carnobacterium maltaricum DSM 20722, a genome-scale metabolic model of Carnobacterium maltaricum DSM 20722, version 2.01. It holds 3 reactions and 2 genes.
Reactions are grouped by the subsystem they have in other AGORA2 strains.

1. ATP:(R)-Glycerate 3-Phosphotransferase Ec:2.7.1.31
   ATP + D-glycerate => 3-Phospho-D-glycerate + ADP + H+  (cytoplasm)
   Genes: IV75_RS04195

2. Isocitrate:NADP+ Oxidoreductase (Decarboxylating) Ec:1.1.1.42
   Isocitrate + NADP+ <=> oxalatosuccinate(3-) + H+ + NADPH  (cytoplasm)
   Genes: IV75_RS00910

3. Oxalosuccinate:NADP+ Oxidoreductase (Decarboxylating) Ec:1.1.1.42
   oxalatosuccinate(3-) + H+ => 2-Oxoglutarate + CO2  (cytoplasm)
   Genes: IV75_RS00910

Genes: IV75_RS00910, IV75_RS04195